One subsystem of Published model iSO783, a genome-scale metabolic model of Shewanella oneidensis MR-1: 1 reaction and 1 gene.
The model file names no subsystems; reactions are grouped by the subsystem or pathway that their identifiers have in BiGG, VMH, KEGG or MetaCyc, so a group may be only a fragment of its pathway.

reaction | equation | compartment | EC | gene rule | PMID
N-acetylmuramoyl-L-alanine amidase | acmama + h2o → acmam + ala-L | cytoplasm | 3.5.1.28 | SO0600 | -

Subsystem: Peptidoglycan biosynthesis